Fischerella-sp-NIES-3754 (paromita98/RECONSTRUCTION-OF-GENOME-SCALE-METABOLIC-MODEL): Fe(II) oxidation
Organism: an organism or community that the file does not name
4 reactions and 13 genes.

reaction | equation | compartment | EC | gene rule | PMID
rxn00058_c0: Ferrocytochrome-c:oxygen oxidoreductase | 4 H+ + O2 + 4 Cytochrome c2+ -> 2 H2O + 4 Cytochrome c3+ | cytosol | 1.9.3.1 | (NZ_AP017305_1_2814271_2815839 or NZ_AP017305_1_2985712_2987451 or NZ_AP017305_1_3173141_3174781) and (NZ_AP017305_1_2984551_2985630 or NZ_AP017305_1_3172032_3173006) and NZ_AP017305_1_2987616_2988104 | -
rxn05747_c0: quinone reductase | H+ + NADH + Menaquinone 7 -> NAD + mql7 | cytosol | 1.6.5.2 | - | -
rxn06108_c0: NADH:ubiquinone oxidoreductase | H+ + NADH + Q -> NAD + QH2 | cytosol | 1.6.5.9 | (NZ_AP017305_1_1422568_1421348 or NZ_AP017305_1_3721052_3722206 or NZ_AP017305_1_4397367_4396132 or NZ_AP017305_1_58048_59544) and NZ_AP017305_1_3435834_3434923 and NZ_AP017305_1_4293958_4295202 and NZ_AP017305_1_55696_57768 | -
rxn08976_c0: quinone reductase | H+ + NADH + 2-Demethylmenaquinone 8 -> NAD + 2-Demethylmenaquinol 8 | cytosol | 1.6.5.2 | - | -

Genes: NZ_AP017305_1_2814271_2815839, NZ_AP017305_1_2985712_2987451, NZ_AP017305_1_3173141_3174781, NZ_AP017305_1_2984551_2985630, NZ_AP017305_1_3172032_3173006, NZ_AP017305_1_2987616_2988104, NZ_AP017305_1_1422568_1421348, NZ_AP017305_1_3721052_3722206, NZ_AP017305_1_4397367_4396132, NZ_AP017305_1_58048_59544, NZ_AP017305_1_3435834_3434923, NZ_AP017305_1_4293958_4295202, NZ_AP017305_1_55696_57768